SRR9220353.asm1 (Gibbons-Lab/2021_microbiome_course_data): Aromatic Acid Breakdown
Organism: an organism or community that the file does not name
5 reactions and 10 genes.
The model file names no subsystems; reactions are grouped by the subsystem or pathway that their identifiers have in BiGG, VMH, KEGG or MetaCyc, so a group may be only a fragment of its pathway.

- 3 Hydroxyphenylacetic acid C8H8O3 [periplasm] + H+ [periplasm] → 3 Hydroxyphenylacetic acid C8H8O3 [cytosol] + H+ [cytosol]. HPA permease, encoded by k141_66_14 or k141_80_133. MetaNetX MNXR94898.
- 3 Hydroxyphenylacetic acid C8H8O3 + H+ + Nicotinamide adenine dinucleotide - reduced + O2 → 3-4-Dihydroxyphenylacetate + H2O + Nicotinamide adenine dinucleotide in the cytosol. HPA monooxygenase (EC 1.14.13.3, 1.14.14.9), encoded by k141_111_555. KEGG R03299; MetaNetX MNXR94899.
- 4-Hydroxyphenylacetaldehyde + H2O + Nicotinamide adenine dinucleotide ⇌ 4-Hydroxyphenylacetate + 2 H+ + Nicotinamide adenine dinucleotide - reduced in the cytosol. Aldehyde dehydrogenase  4 hydroxyphenylacetaldehyde  NAD (EC 1.2.1.53), encoded by k141_146_172 or k141_66_195. MetaNetX MNXR95004.
- 5-Carboxy-2-oxohept-3-enedioate + H+ → 2-Hydroxyhepta-2-4-dienedioate + CO2 in the cytosol. OPET decarboxylase, encoded by k141_111_355. MetaNetX MNXR142617.
- Phenylacetic acid [extracellular space] ⇌ Phenylacetic acid [periplasm]. Phenylacetic acid transport via outer membrane porin, encoded by k141_102_18 or k141_111_673 or k141_111_74 or k141_146_224. MetaNetX MNXR102320.

Genes: k141_66_14, k141_80_133, k141_111_555, k141_146_172, k141_66_195, k141_111_355, k141_102_18, k141_111_673, k141_111_74, k141_146_224